1123523.3 (emmamglass/PATHGENN): Pantothenate and CoA biosynthesis
Organism: Staphylococcus aureus subsp. aureus 11819-97
13 reactions and 15 genes.
The model file names no subsystems; reactions are grouped by the subsystem or pathway that their identifiers have in BiGG, VMH, KEGG or MetaCyc, so a group may be only a fragment of its pathway.
Identifiers like sau:SA1860 are KEGG genes, often of other species, which seem to stand in for this genome's matching genes.

1. Acetolactate Synthase, EC 2.2.1.6
   2 Pyruvate + H+ → ALCTT + CO2  (cytosol)
   Genes: sau:SA1860 or suz:MS7_2235 or suz:MS7_2066

2. 2,3-Dihydroxy-3-Methylbutanoate:Nadp+ Oxidoreductase (Isomerizing), EC 1.1.1.86
   NADPH + H+ + ALCTT ⇌ NADP + 2,3-Dihydroxy-isovalerate  (cytosol)
   Genes: sau:SA1861

3. 2,3-Dihydroxy-3-methylbutanoate hydro-lyase, EC 4.2.1.9
   2,3-Dihydroxy-isovalerate → H2O + 3-Methyl-2-oxobutanoate  (cytosol)
   Genes: suz:MS7_2065

4. 3-CH3-2-OXOBUTANOATE-OH-CH3-XFER-RXN, EC 2.1.2.11
   H2O + 3-Methyl-2-oxobutanoate + 5-10-Methylenetetrahydrofolate ⇌ 2-Dehydropantoate + Tetrahydrofolate  (cytosol)
   Genes: suz:MS7_2604

5. (R)-Pantoate:NADP+ 2-oxidoreductase, EC 1.1.1.169
   Pantoate + NADP ⇌ NADPH + H+ + 2-Dehydropantoate  (cytosol)
   Genes: sam:MW2367 or sam:MW2519

6. CoA:apo-[acyl-carrier-protein] pantetheinephosphotransferase, EC 2.7.8.-, 2.7.8.7
   apo-ACP + CoA ⇌ Adenosine 3-5-bisphosphate + ACP  (cytosol)
   Genes: sau:SA1875 or scar:DWB96_00655

7. ATP:pantothenate 4'-phosphotransferase, EC 2.7.1.33, 2.7.1.34
   Pantetheine + ATP ⇌ Phosphopantetheine + ADP + H+  (cytosol)
   Genes: sam:MW2054

8. Pantetheine-Phosphate Adenylyltransferase, EC 2.7.7.3
   ATP + Phosphopantetheine → PPi + Dephospho-CoA  (cytosol)
   Genes: sau:SA0973

9. Dephospho-Coa Kinase, EC 2.7.1.24
   ATP + Dephospho-CoA → ADP + CoA + H+  (cytosol)
   Genes: sau:SA1511

10. ATP:pantothenate 4'-phosphotransferase, EC 2.7.1.33
   PAN + ATP ⇌ ADP + H+ + 4-phosphopantothenate  (cytosol)
   Genes: sam:MW2054

11. (R)-4'-Phosphopantothenate:L-Cysteine Ligase, EC 6.3.2.5
   4-phosphopantothenate + CTP + L-Cysteine → PPi + CMP + 2 H+ + (R)-4'-Phosphopantothenoyl-L-cysteine  (cytosol)
   Genes: sau:SA1054

12. N-[(R)-4'-Phosphopantothenoyl]-L-cysteine carboxy-lyase, EC 4.1.1.36
   (R)-4'-Phosphopantothenoyl-L-cysteine + H+ → Phosphopantetheine + CO2  (cytosol)
   Genes: suv:SAVC_08335 or sau:SA1054

13. ATP:pantothenate 4'-phosphotransferase, EC 2.7.1.33
   N-Pantothenoylcysteine + ATP ⇌ ADP + H+ + (R)-4'-Phosphopantothenoyl-L-cysteine  (cytosol)
   Genes: sam:MW2054